796942.0 (lanl/friendlyNets): Propanoate metabolism
Organism: Stomatobaculum longum
6 reactions and 8 genes.
The model file names no subsystems; reactions are grouped by the subsystem or pathway that their identifiers have in BiGG, VMH, KEGG or MetaCyc, so a group may be only a fragment of its pathway.

1. (S)-methylmalonyl-CoA carboxy-lyase (propanoyl-CoA-forming), EC 4.1.1.41, 4.1.1.94, 7.2.4.3
   H+ + D-methylmalonyl-CoA → CO2 + Propionyl-CoA  (cytosol)
   Genes: EHO18040.1 or EHO18041.1 or EHO18037.1

2. propanoyl-CoA:formate C-propanoyltransferase, EC 2.3.1.-, 2.3.1.54
   CoA + 2-Oxobutyrate ⇌ Formate + Propionyl-CoA  (cytosol)
   Genes: EHO16313.1

3. propanoyl-CoA:phosphate propanoyltransferase, EC 2.3.1.-, 2.3.1.222, 2.3.1.8
   Phosphate + Propionyl-CoA ⇌ Propionyl phosphate + CoA  (cytosol)
   Genes: EHO18614.1

4. glycerone-phosphate phosphate-lyase (methylglyoxal-forming), EC 4.2.3.3
   Glycerone-phosphate → 2-Oxopropanal + Phosphate  (cytosol)
   Genes: EHO18132.1

5. aldose reductase (methylglyoxal), EC 1.1.1.-
   NADPH + H+ + 2-Oxopropanal ⇌ Acetol + NADP  (cytosol)
   Genes: EHO18169.1

6. Propane-1,3-diol:NAD+ 1-oxidoreductase, EC 1.1.1.1, 1.1.1.202
   Propanal + NADH + H+ ⇌ Optal + NAD  (cytosol)
   Genes: EHO17981.1

Genes: EHO18040.1, EHO18041.1, EHO18037.1, EHO16313.1, EHO18132.1, EHO18614.1, EHO18169.1, EHO17981.1